Path2Models BMID000000140381: Sulfur metabolism
Organism: Leptothrix cholodnii (strain ATCC 51168 / LMG 8142 / SP-6)
12 reactions and 17 genes.
The model assigns no subsystems; reactions are grouped by the KEGG pathway of their KEGG reaction, so a group may be only a fragment of its pathway. Arrows are two-way because the pipeline did not curate directions.

- acetate + L-cysteine zwitterion ⇌ O-acetyl-L-serine zwitterion + hydrogen sulfide in the intracellular. O3-acetyl-L-serine:hydrogen-sulfide 2-amino-2-carboxyethyltransferase (EC 2.5.1.47, 2.5.1.49, 2.5.1.65, 4.2.99.8), encoded by Lcho_0664 or Lcho_3398 or MetaCyc_GHYL_671_MONOMER or MetaCyc_GHYL_3445_MONOMER.
- CoA + O-acetyl-L-serine zwitterion ⇌ acetyl-CoA(4-) + L-serine in the intracellular. acetyl-CoA:L-serine O-acetyltransferase (EC 2.3.1.30), encoded by Lcho_1220 or MetaCyc_GHYL_1237_MONOMER.
- O-succinyl-L-homoserinate(1-) + hydrogen sulfide ⇌ homocysteine zwitterion + succinate(2-) in the intracellular. O4-succinyl-L-homoserine:hydrogen sulfide S-(3-amino-3-carboxypropyl)transferase (EC 2.5.1.-, 2.5.1.48, 4.2.99.9), encoded by Lcho_1689.
- CO(2) + ammonioacetaldehyde + succinate(2-) + HSO(3)(-) ⇌ 2-oxoglutarate + taurine + dioxygen in the intracellular. Taurine, 2-oxoglutarate:O2 oxidoreductase (sulfite-forming) (EC 1.14.11.17), encoded by Lcho_2175 or MetaCyc_GHYL_2209_MONOMER.
- 3 H2O + 3 NADP(+) + hydrogen sulfide ⇌ 3 H(+) + 3 NADPH + HSO(3)(-) in the intracellular. hydrogen-sulfide:NADP+ oxidoreductase (EC 1.8.1.2, 1.8.2.2), encoded by Lcho_2784 or MetaCyc_GHYL_2828_MONOMER.
- H(+) + thioredoxin disulfide + adenosine 3',5'-bisphosphate + HSO(3)(-) ⇌ thioredoxin + 3'-phosphoadenosine-5'-phosphosulfate in the intracellular. adenosine 3',5'-bisphosphate,sulfite:oxidized-thioredoxin oxidoreductase (3'-phosphoadenosine-5'-phosphosulfate -forming) (EC 1.8.4.8), encoded by Lcho_2786 or MetaCyc_GHYL_2830_MONOMER.
- H(+) + 3'-phosphoadenosine-5'-phosphosulfate + ADP ⇌ adenosine 5'-phosphosulfate + ATP in the intracellular. ATP:adenylylsulfate 3'-phosphotransferase (EC 2.7.1.25), encoded by MetaCyc_GHYL_2832_MONOMER.
- H(+) + ATP + sulfate ⇌ diphosphate(3-) + adenosine 5'-phosphosulfate in the intracellular. ATP:sulfate adenylyltransferase (EC 2.7.7.4), encoded by Lcho_2787 or Lcho_2788 or MetaCyc_GHYL_2831_MONOMER or MetaCyc_GHYL_2832_MONOMER.
- H(+) + sulfate + ADP ⇌ adenosine 5'-phosphosulfate + phosphate in the intracellular. ADP:sulfate adenylyltransferase (EC 2.7.7.5), encoded by Lcho_2787 or Lcho_2788.
- H2O + adenosine 5'-phosphosulfate ⇌ 2 H(+) + AMP + sulfate in the intracellular. Adenylylsulfate sulfohydrolase (EC 3.6.2.1), encoded by Lcho_2787 or Lcho_2788.
- 8 H(+) + 3 reduced ferredoxin + HSO(3)(-) ⇌ 3 oxidized ferredoxin + 3 H2O + hydrogen sulfide in the intracellular. Hydrogen-sulfide:ferredoxin oxidoreductase (EC 1.8.7.1), encoded by Lcho_2784 or MetaCyc_GHYL_2828_MONOMER.
- 3 H2O + hydrogen sulfide + an oxidized electron acceptor ⇌ 6 H(+) + AH2 + HSO(3)(-) in the intracellular. hydrogen-sulfide:acceptor oxidoreductase (EC 1.8.99.1), encoded by Lcho_2784.